Pathway: Glycerophospholipid metabolism - Erwinia sp. LJJL01
KEGG pathway erwl00564
Organism: Erwinia sp. LJJL01 (Prokaryotes > Bacteria > Enterobacteria > Erwinia)
Projected from a reference pathway through KEGG orthologs, so not all of it need apply to this organism.
Only part of this genome's gene assignments is listed here.
Class: Metabolism > Lipid metabolism

[Phosphatidylethanolamine (PE) biosynthesis, PA => PS => PE (module M00093, complete in this genome)]
1) Phosphatidate => CDP-diacylglycerol. Reaction R01799.
2) CDP-diacylglycerol => Phosphatidylserine. CDP-diacylglycerol + L-Serine <=> CMP + Phosphatidylserine (R01800, EC 2.7.8.8). Catalysed by CDP-diacylglycerol---serine O-phosphatidyltransferase: pssA (ACLI4M_04490).
3) Phosphatidylserine => Phosphatidylethanolamine. Phosphatidylserine <=> Phosphatidylethanolamine + CO2 (R02055, EC 4.1.1.65). Catalysed by phosphatidylserine decarboxylase: asd (ACLI4M_12100).

[Further reactions]
* sn-Glycerol 3-phosphate <=> Glycerone phosphate. sn-Glycerol 3-phosphate + NAD+ <=> Glycerone phosphate + NADH + H+ (R00842, EC 1.1.1.94). Catalysed by glycerol-3-phosphate dehydrogenase (NAD(P)+): gpsA (ACLI4M_10140).
* sn-Glycerol 3-phosphate <=> Glycerone phosphate. sn-Glycerol 3-phosphate + NADP+ <=> Glycerone phosphate + NADPH + H+ (R00844, EC 1.1.1.94). Catalysed by glycerol-3-phosphate dehydrogenase (NAD(P)+): gpsA.
* sn-Glycerol 3-phosphate <=> Glycerone phosphate. sn-Glycerol 3-phosphate + FAD <=> Glycerone phosphate + FADH2 (R00848, EC 1.1.5.3). Catalysed by glycerol-3-phosphate dehydrogenase: glpD (ACLI4M_08215).
* sn-Glycerol 3-phosphate => 1-Acyl-sn-glycerol 3-phosphate. sn-Glycerol 3-phosphate + Acyl-CoA <=> 1-Acyl-sn-glycerol 3-phosphate + CoA (R00851, EC 2.3.1.15). Catalysed by glycerol-3-phosphate O-acyltransferase: plsB (ACLI4M_11285).
* 2-Acyl-sn-glycero-3-phosphoethanolamine => Phosphatidylethanolamine. Acyl-[acyl-carrier protein] + 2-Acyl-sn-glycero-3-phosphoethanolamine <=> Acyl-carrier protein + Phosphatidylethanolamine (R04864, EC 2.3.1.40). Catalysed by acyl-[acyl-carrier-protein]-phospholipid O-acyltransferase / long-chain-fatty-acid--[acyl-carrier-protein] ligase: aas (ACLI4M_05095).
* CDP-diacylglycerol => Phosphatidylglycerophosphate. CDP-diacylglycerol + sn-Glycerol 3-phosphate <=> CMP + Phosphatidylglycerophosphate (R01801, EC 2.7.8.5). Catalysed by CDP-diacylglycerol---glycerol-3-phosphate 3-phosphatidyltransferase: pgsA (ACLI4M_17990).
* Phosphatidylglycerophosphate => Phosphatidylglycerol. Phosphatidylglycerophosphate + H2O <=> Phosphatidylglycerol + Orthophosphate (R02029, EC 3.1.3.27). Catalysed by phosphatidylglycerophosphatase C: yfhb (ACLI4M_03640).
* Phosphatidylglycerol => Cardiolipin. 2 Phosphatidylglycerol <=> Cardiolipin + Glycerol (R07390, EC 2.7.8.-). Catalysed by cardiolipin synthase A/B: cls (ACLI4M_19970).

[Other genes on the map]
* pldB (ACLI4M_10740): lysophospholipase [K01048; EC 3.1.1.5]

[Modules complete in this genome]
* Phosphatidylethanolamine (PE) biosynthesis, PA => PS => PE (M00093)
